One subsystem of Oxford Tomato Core Model (taritkonuntakiet/dphil-fba-models), a genome-scale metabolic model of an organism or community that the file does not name: 4 reactions.

1. RXN-7978:NIL, EC 1.14.13.90
   CPD1F-130 + 2 H+ + 2 Reduced_ferredoxins + OXYGEN-MOLECULE => CPD1F-131 + H2O + 2 Oxidized_ferredoxins  (plastid)

2. RXN-7979:NIL, EC 1.14.13.90
   OXYGEN-MOLECULE + 2 H+ + 2 Reduced_ferredoxins + CPD1F-131 => 2 Oxidized_ferredoxins + H2O + CPD1F-133  (plastid)

3. RXN-7984:NIL, EC 1.10.99.3
   L-Ascorbate + CPD1F-133 => H2O + CPD1F-131 + L-DEHYDRO-ASCORBATE  (plastid)

4. RXN-7985:NIL, EC 1.10.99.3
   L-Ascorbate + CPD1F-131 => H2O + CPD1F-130 + L-DEHYDRO-ASCORBATE  (plastid)

Subsystem: antheraxanthinandviolaxanthinbiosynthesis